S1SBMLmodel (MolecularBioinformatics/NAD-GSMM): Urea Cycle
Organism: Homo sapiens
4 reactions and 4 genes.

1. ARGSS ATP + L-Citrulline + L-Aspartate --> AMP + Diphosphate + N-(L-Arginino)succinate, EC 6.3.4.5
   L-Aspartate + ATP + L-Citrulline → AMP + N-(L-Arginino)succinate + H + Diphosphate  (unknownCompartment1)
   Genes: ASS1

2. ARGSL N-(L-Arginino)succinate --> Fumarate + L-Arginine, EC 4.3.2.1
   N-(L-Arginino)succinate ⇌ L-Arginine + Fumarate  (unknownCompartment1)
   Genes: ASL

3. ARGN L-Arginine + H2O --> L-Ornithine + Urea, EC 3.5.3.1
   L-Arginine + H2O → L-Ornithine + Urea  (unknownCompartment1)
   Genes: ARG1

4. ARGNm L-Arginine + H2O --> L-Ornithine + Urea, EC 3.5.3.1
   L-Arginine + H2O → L-Ornithine + Urea  (unknownCompartment2)
   Genes: ARG2

Genes: ARG1, ASL, ASS1, ARG2